Fatty acid biosynthesis - Lactobacillus delbrueckii subsp. bulgaricus 2038
KEGG pathway ldl00061
Organism: Lactobacillus delbrueckii subsp. bulgaricus 2038 (Prokaryotes > Bacteria > Bacilli > Lactobacillus)
Genes are placed on KEGG's reference pathway by orthology. The organism may not use every step.
Class: Metabolism > Lipid metabolism

## Fatty acid biosynthesis, elongation (module M00083, complete in this genome)
(1) Acetyl-[acyl-carrier protein] + Malonyl-[acyl-carrier protein] => Acetoacetyl-[acp]. Acetyl-[acyl-carrier protein] + Malonyl-[acyl-carrier protein] <=> Acetoacetyl-[acp] + CO2 + Acyl-carrier protein (R04355, EC 2.3.1.179). Catalysed by 3-oxoacyl-[acyl-carrier-protein] synthase II: LBU_0765.
(2) Acetoacetyl-[acp] <=> (3R)-3-Hydroxybutanoyl-[acyl-carrier protein]. (3R)-3-Hydroxybutanoyl-[acyl-carrier protein] + NADP+ <=> Acetoacetyl-[acp] + NADPH + H+ (R04533, EC 1.1.1.100). Catalysed by 3-oxoacyl-[acyl-carrier protein] reductase: LBU_0499, LBU_0764.
(3) (3R)-3-Hydroxybutanoyl-[acyl-carrier protein] <=> But-2-enoyl-[acyl-carrier protein]. (3R)-3-Hydroxybutanoyl-[acyl-carrier protein] <=> But-2-enoyl-[acyl-carrier protein] + H2O (R04428, EC 4.2.1.59). Catalysed by 3-hydroxyacyl-[acyl-carrier-protein] dehydratase: LBU_0767, LBU_1476.
(4) But-2-enoyl-[acyl-carrier protein] <=> Butyryl-[acp]. Butyryl-[acp] + NAD+ <=> But-2-enoyl-[acyl-carrier protein] + NADH + H+ (R04429, EC 1.3.1.9). Catalysed by enoyl-[acyl-carrier protein] reductase I: LBU_0771. Alternatively: Butyryl-[acp] + NADP+ <=> But-2-enoyl-[acyl-carrier protein] + NADPH + H+ (R04430, EC 1.3.1.10). Catalysed by enoyl-[acyl-carrier protein] reductase I: LBU_0771.
(5) Butyryl-[acp] + Malonyl-[acyl-carrier protein] => 3-Oxohexanoyl-[acp]. Butyryl-[acp] + Malonyl-[acyl-carrier protein] <=> 3-Oxohexanoyl-[acp] + CO2 + Acyl-carrier protein (R04952, EC 2.3.1.179). Catalysed by 3-oxoacyl-[acyl-carrier-protein] synthase II: LBU_0765.
(6) 3-Oxohexanoyl-[acp] <=> (3R)-3-Hydroxyhexanoyl-[acyl-carrier protein]. (3R)-3-Hydroxyhexanoyl-[acyl-carrier protein] + NADP+ <=> 3-Oxohexanoyl-[acp] + NADPH + H+ (R04953, EC 1.1.1.100). Catalysed by 3-oxoacyl-[acyl-carrier protein] reductase: LBU_0499, LBU_0764.
(7) (3R)-3-Hydroxyhexanoyl-[acyl-carrier protein] <=> trans-Hex-2-enoyl-[acp]. (3R)-3-Hydroxyhexanoyl-[acyl-carrier protein] <=> trans-Hex-2-enoyl-[acp] + H2O (R04954, EC 4.2.1.59). Catalysed by 3-hydroxyacyl-[acyl-carrier-protein] dehydratase: LBU_0767, LBU_1476.
(8) trans-Hex-2-enoyl-[acp] <=> Hexanoyl-[acp]. Hexanoyl-[acp] + NAD+ <=> trans-Hex-2-enoyl-[acp] + NADH + H+ (R04955, EC 1.3.1.9). Catalysed by enoyl-[acyl-carrier protein] reductase I: LBU_0771. Alternatively: Hexanoyl-[acp] + NADP+ <=> trans-Hex-2-enoyl-[acp] + NADPH + H+ (R04956, EC 1.3.1.10). Catalysed by enoyl-[acyl-carrier protein] reductase I: LBU_0771.
(9) Hexanoyl-[acp] + Malonyl-[acyl-carrier protein] => 3-Oxooctanoyl-[acp]. Hexanoyl-[acp] + Malonyl-[acyl-carrier protein] <=> 3-Oxooctanoyl-[acp] + CO2 + Acyl-carrier protein (R04957, EC 2.3.1.179). Catalysed by 3-oxoacyl-[acyl-carrier-protein] synthase II: LBU_0765.
(10) 3-Oxooctanoyl-[acp] <=> (3R)-3-Hydroxyoctanoyl-[acyl-carrier protein]. (3R)-3-Hydroxyoctanoyl-[acyl-carrier protein] + NADP+ <=> 3-Oxooctanoyl-[acp] + NADPH + H+ (R04536, EC 1.1.1.100). Catalysed by 3-oxoacyl-[acyl-carrier protein] reductase: LBU_0499, LBU_0764.
(11) (3R)-3-Hydroxyoctanoyl-[acyl-carrier protein] <=> trans-Oct-2-enoyl-[acp]. (3R)-3-Hydroxyoctanoyl-[acyl-carrier protein] <=> trans-Oct-2-enoyl-[acp] + H2O (R04537, EC 4.2.1.59). Catalysed by 3-hydroxyacyl-[acyl-carrier-protein] dehydratase: LBU_0767, LBU_1476.
(12) trans-Oct-2-enoyl-[acp] <=> Octanoyl-[acp]. Octanoyl-[acp] + NAD+ <=> trans-Oct-2-enoyl-[acp] + NADH + H+ (R04958, EC 1.3.1.9). Catalysed by enoyl-[acyl-carrier protein] reductase I: LBU_0771. Alternatively: Octanoyl-[acp] + NADP+ <=> trans-Oct-2-enoyl-[acp] + NADPH + H+ (R04959, EC 1.3.1.10). Catalysed by enoyl-[acyl-carrier protein] reductase I: LBU_0771.
(13) Octanoyl-[acp] + Malonyl-[acyl-carrier protein] => 3-Oxodecanoyl-[acp]. Octanoyl-[acp] + Malonyl-[acyl-carrier protein] <=> 3-Oxodecanoyl-[acp] + CO2 + Acyl-carrier protein (R04960, EC 2.3.1.179). Catalysed by 3-oxoacyl-[acyl-carrier-protein] synthase II: LBU_0765.
(14) 3-Oxodecanoyl-[acp] <=> (3R)-3-Hydroxydecanoyl-[acyl-carrier protein]. (3R)-3-Hydroxydecanoyl-[acyl-carrier protein] + NADP+ <=> 3-Oxodecanoyl-[acp] + NADPH (R04534, EC 1.1.1.100). Catalysed by 3-oxoacyl-[acyl-carrier protein] reductase: LBU_0499, LBU_0764.
(15) (3R)-3-Hydroxydecanoyl-[acyl-carrier protein] <=> trans-Dec-2-enoyl-[acp]. (3R)-3-Hydroxydecanoyl-[acyl-carrier protein] <=> trans-Dec-2-enoyl-[acp] + H2O (R04535, EC 4.2.1.59). Catalysed by 3-hydroxyacyl-[acyl-carrier-protein] dehydratase: LBU_0767, LBU_1476.
(16) trans-Dec-2-enoyl-[acp] <=> Decanoyl-[acp]. Decanoyl-[acp] + NAD+ <=> trans-Dec-2-enoyl-[acp] + NADH + H+ (R04961, EC 1.3.1.9). Catalysed by enoyl-[acyl-carrier protein] reductase I: LBU_0771. Alternatively: Decanoyl-[acp] + NADP+ <=> trans-Dec-2-enoyl-[acp] + NADPH + H+ (R04962, EC 1.3.1.10). Catalysed by enoyl-[acyl-carrier protein] reductase I: LBU_0771.
(17) Decanoyl-[acp] + Malonyl-[acyl-carrier protein] => 3-Oxododecanoyl-[acp]. Decanoyl-[acp] + Malonyl-[acyl-carrier protein] <=> 3-Oxododecanoyl-[acp] + CO2 + Acyl-carrier protein (R04963, EC 2.3.1.179). Catalysed by 3-oxoacyl-[acyl-carrier-protein] synthase II: LBU_0765.
(18) 3-Oxododecanoyl-[acp] <=> (3R)-3-Hydroxydodecanoyl-[acyl-carrier protein]. (3R)-3-Hydroxydodecanoyl-[acyl-carrier protein] + NADP+ <=> 3-Oxododecanoyl-[acp] + NADPH + H+ (R04964, EC 1.1.1.100). Catalysed by 3-oxoacyl-[acyl-carrier protein] reductase: LBU_0499, LBU_0764.
(19) (3R)-3-Hydroxydodecanoyl-[acyl-carrier protein] <=> trans-Dodec-2-enoyl-[acp]. (3R)-3-Hydroxydodecanoyl-[acyl-carrier protein] <=> trans-Dodec-2-enoyl-[acp] + H2O (R04965, EC 4.2.1.59). Catalysed by 3-hydroxyacyl-[acyl-carrier-protein] dehydratase: LBU_0767, LBU_1476.
(20) trans-Dodec-2-enoyl-[acp] <=> Dodecanoyl-[acyl-carrier protein]. Dodecanoyl-[acyl-carrier protein] + NAD+ <=> trans-Dodec-2-enoyl-[acp] + NADH + H+ (R04724, EC 1.3.1.9). Catalysed by enoyl-[acyl-carrier protein] reductase I: LBU_0771. Alternatively: Dodecanoyl-[acyl-carrier protein] + NADP+ <=> trans-Dodec-2-enoyl-[acp] + NADPH + H+ (R04725, EC 1.3.1.10). Catalysed by enoyl-[acyl-carrier protein] reductase I: LBU_0771.
(21) Dodecanoyl-[acyl-carrier protein] + Malonyl-[acyl-carrier protein] => 3-Oxotetradecanoyl-[acp]. Dodecanoyl-[acyl-carrier protein] + Malonyl-[acyl-carrier protein] <=> 3-Oxotetradecanoyl-[acp] + CO2 + Acyl-carrier protein (R04726, EC 2.3.1.179). Catalysed by 3-oxoacyl-[acyl-carrier-protein] synthase II: LBU_0765.
(22) 3-Oxotetradecanoyl-[acp] <=> (3R)-3-Hydroxytetradecanoyl-[acyl-carrier protein]. (3R)-3-Hydroxytetradecanoyl-[acyl-carrier protein] + NADP+ <=> 3-Oxotetradecanoyl-[acp] + NADPH + H+ (R04566, EC 1.1.1.100). Catalysed by 3-oxoacyl-[acyl-carrier protein] reductase: LBU_0499, LBU_0764.
(23) (3R)-3-Hydroxytetradecanoyl-[acyl-carrier protein] <=> trans-Tetradec-2-enoyl-[acp]. (3R)-3-Hydroxytetradecanoyl-[acyl-carrier protein] <=> trans-Tetradec-2-enoyl-[acp] + H2O (R04568, EC 4.2.1.59). Catalysed by 3-hydroxyacyl-[acyl-carrier-protein] dehydratase: LBU_0767, LBU_1476.
(24) trans-Tetradec-2-enoyl-[acp] <=> Tetradecanoyl-[acp]. Tetradecanoyl-[acp] + NAD+ <=> trans-Tetradec-2-enoyl-[acp] + NADH + H+ (R04966, EC 1.3.1.9). Catalysed by enoyl-[acyl-carrier protein] reductase I: LBU_0771. Alternatively: Tetradecanoyl-[acp] + NADP+ <=> trans-Tetradec-2-enoyl-[acp] + NADPH + H+ (R04967, EC 1.3.1.10). Catalysed by enoyl-[acyl-carrier protein] reductase I: LBU_0771.
(25) Tetradecanoyl-[acp] + Malonyl-[acyl-carrier protein] => 3-Oxohexadecanoyl-[acp]. Tetradecanoyl-[acp] + Malonyl-[acyl-carrier protein] <=> 3-Oxohexadecanoyl-[acp] + CO2 + Acyl-carrier protein (R04968, EC 2.3.1.179). Catalysed by 3-oxoacyl-[acyl-carrier-protein] synthase II: LBU_0765.
(26) 3-Oxohexadecanoyl-[acp] <=> (3R)-3-Hydroxypalmitoyl-[acyl-carrier protein]. (3R)-3-Hydroxypalmitoyl-[acyl-carrier protein] + NADP+ <=> 3-Oxohexadecanoyl-[acp] + NADPH + H+ (R04543, EC 1.1.1.100). Catalysed by 3-oxoacyl-[acyl-carrier protein] reductase: LBU_0499, LBU_0764.
(27) (3R)-3-Hydroxypalmitoyl-[acyl-carrier protein] <=> trans-Hexadec-2-enoyl-[acp]. (3R)-3-Hydroxypalmitoyl-[acyl-carrier protein] <=> trans-Hexadec-2-enoyl-[acp] + H2O (R04544, EC 4.2.1.59). Catalysed by 3-hydroxyacyl-[acyl-carrier-protein] dehydratase: LBU_0767, LBU_1476.
(28) trans-Hexadec-2-enoyl-[acp] <=> Hexadecanoyl-[acp]. Hexadecanoyl-[acp] + NAD+ <=> trans-Hexadec-2-enoyl-[acp] + NADH + H+ (R04969, EC 1.3.1.9). Catalysed by enoyl-[acyl-carrier protein] reductase I: LBU_0771. Alternatively: Hexadecanoyl-[acp] + NADP+ <=> trans-Hexadec-2-enoyl-[acp] + NADPH + H+ (R04970, EC 1.3.1.10). Catalysed by enoyl-[acyl-carrier protein] reductase I: LBU_0771.

## Fatty acid biosynthesis, initiation (module M00082, complete in this genome)
(1) Acetyl-CoA <=> Malonyl-CoA. ATP + Acetyl-CoA + HCO3- <=> ADP + Orthophosphate + Malonyl-CoA (R00742, EC 6.4.1.2). Catalysed by acetyl-CoA carboxylase, biotin carboxylase subunit: LBU_0768; acetyl-CoA carboxylase carboxyl transferase subunit alpha: LBU_0770; acetyl-CoA carboxylase carboxyl transferase subunit beta: LBU_0769; acetyl-CoA carboxylase biotin carboxyl carrier protein: LBU_0766.
(2) Malonyl-CoA => Malonyl-[acyl-carrier protein]. Malonyl-CoA + Acyl-carrier protein <=> CoA + Malonyl-[acyl-carrier protein] (R01626, EC 2.3.1.39). Catalysed by [acyl-carrier-protein] S-malonyltransferase: LBU_0763.
(3) From the substrate of step 1: Acetyl-CoA => Acetyl-[acyl-carrier protein]. Reaction R01624. No gene is listed for this step.
(4) Acetyl-[acyl-carrier protein] + Malonyl-[acyl-carrier protein] => Acetoacetyl-[acp]. Reaction R04355 (LBU_0765), as in step 1 of module M00083.
  Alternative to steps 3-4: Acetyl-CoA + Malonyl-[acyl-carrier protein] => Acetoacetyl-[acp]. Acetyl-CoA + Malonyl-[acyl-carrier protein] <=> Acetoacetyl-[acp] + CoA + CO2 (R10707, EC 2.3.1.180). Catalysed by 3-oxoacyl-[acyl-carrier-protein] synthase III: LBU_0761.

## Further reactions
  Acyl-[acyl-carrier protein] + Malonyl-[acyl-carrier protein] => 3-Oxoacyl-[acyl-carrier protein]. Acyl-[acyl-carrier protein] + Malonyl-[acyl-carrier protein] <=> 3-Oxoacyl-[acyl-carrier protein] + CO2 + Acyl-carrier protein (R02768, EC 2.3.1.179). Catalysed by 3-oxoacyl-[acyl-carrier-protein] synthase II: LBU_0765.
  3-Oxoacyl-[acyl-carrier protein] <=> (3R)-3-Hydroxyacyl-[acyl-carrier protein]. (3R)-3-Hydroxyacyl-[acyl-carrier protein] + NADP+ <=> 3-Oxoacyl-[acyl-carrier protein] + NADPH + H+ (R02767, EC 1.1.1.100). Catalysed by 3-oxoacyl-[acyl-carrier protein] reductase: LBU_0499, LBU_0764.
  (3R)-3-Hydroxyacyl-[acyl-carrier protein] <=> trans-2,3-Dehydroacyl-[acyl-carrier protein]. (3R)-3-Hydroxyacyl-[acyl-carrier protein] <=> trans-2,3-Dehydroacyl-[acyl-carrier protein] + H2O (R10208, EC 4.2.1.59). Catalysed by 3-hydroxyacyl-[acyl-carrier-protein] dehydratase: LBU_0767, LBU_1476.
  trans-2,3-Dehydroacyl-[acyl-carrier protein] <=> Acyl-[acyl-carrier protein]. Acyl-[acyl-carrier protein] + NAD+ <=> trans-2,3-Dehydroacyl-[acyl-carrier protein] + NADH + H+ (R01403, EC 1.3.1.9). Catalysed by enoyl-[acyl-carrier protein] reductase I: LBU_0771.
  trans-2,3-Dehydroacyl-[acyl-carrier protein] <=> Acyl-[acyl-carrier protein]. Acyl-[acyl-carrier protein] + NADP+ <=> trans-2,3-Dehydroacyl-[acyl-carrier protein] + NADPH + H+ (R01404, EC 1.3.1.10). Catalysed by enoyl-[acyl-carrier protein] reductase I: LBU_0771.
  Hexadecanoyl-[acp] + Malonyl-[acyl-carrier protein] => 3-Oxostearoyl-[acp]. Hexadecanoyl-[acp] + Malonyl-[acyl-carrier protein] <=> 3-Oxostearoyl-[acp] + Acyl-carrier protein + CO2 (R07762, EC 2.3.1.179). Catalysed by 3-oxoacyl-[acyl-carrier-protein] synthase II: LBU_0765.
  3-Oxostearoyl-[acp] <=> (3R)-3-Hydroxyoctadecanoyl-[acyl-carrier protein]. 3-Oxostearoyl-[acp] + NADPH + H+ <=> (3R)-3-Hydroxyoctadecanoyl-[acyl-carrier protein] + NADP+ (R07763, EC 1.1.1.100). Catalysed by 3-oxoacyl-[acyl-carrier protein] reductase: LBU_0499, LBU_0764.
  (3R)-3-Hydroxyoctadecanoyl-[acyl-carrier protein] <=> (2E)-Octadecenoyl-[acp]. (3R)-3-Hydroxyoctadecanoyl-[acyl-carrier protein] <=> (2E)-Octadecenoyl-[acp] + H2O (R07764, EC 2.3.1.-, 4.2.1.-). Catalysed by 3-hydroxyacyl-[acyl-carrier-protein] dehydratase: LBU_0767, LBU_1476.
  (2E)-Octadecenoyl-[acp] <=> Octadecanoyl-[acyl-carrier protein]. (2E)-Octadecenoyl-[acp] + NADH + H+ <=> Octadecanoyl-[acyl-carrier protein] + NAD+ (R07765, EC 1.3.1.9). Catalysed by enoyl-[acyl-carrier protein] reductase I: LBU_0771.

## Other genes on the map
  LBU_0762: Acyl carrier protein [K02078]
  LBU_1193: Carrier protein ACP [K02078]

## Modules complete in this genome
  Fatty acid biosynthesis, initiation (M00082)
  Fatty acid biosynthesis, elongation (M00083)
